S1SBMLmodel (Benjamin-Reyes-S/MitoCore-curation-workflow): Ornithine degradation (cytosolic)
Organism: Homo sapiens
12 reactions and 9 genes.

- H [cytosol] + L-Ornithine [cytosol] + 0.0020591 prot_pool pseudometabolite for unmeasured proteins [autoPACMEN] => CO2 [cytosol] + Putrescine [cytosol]. ORNDC L-Ornithine --> Putrescine + CO2 (EC 4.1.1.17, 4.1.1.19, 4.1.1.86), encoded by ODC1.
- H2O [cytosol] + Oxygen [cytosol] + Putrescine [cytosol] + 0.000244016 prot_pool pseudometabolite for unmeasured proteins [autoPACMEN] => Hydrogen peroxide [cytosol] + Ammonia [cytosol] + 4-Aminobutyraldehyde [cytosol]. PTRCOX1 Putrescine + Oxygen + H2O --> 4-Aminobutyraldehyde + Ammonia + Hydrogen peroxide (EC 1.4.3.22, 1.4.3.10, 1.4.3.21, 1.4.3.6), encoded by AOC1 or AOC3 or AOC2.
- H2O [cytosol] + NADP [cytosol] + 4-Aminobutyraldehyde [cytosol] + 0.00368503 prot_pool pseudometabolite for unmeasured proteins [autoPACMEN] => 2 H [cytosol] + NADPH [cytosol] + 4-Aminobutanoate [cytosol] + arm reaction metabolite for splitting of r0464c_MitoCore [sMOMENT]. r0464c MitoCore 4-Aminobutyraldehyde + NADP+ + H2O --> 4-Aminobutanoate + NADPH + H+ (EC 1.2.1.3), encoded by ALDH2.
- H2O [cytosol] + NADP [cytosol] + 4-Aminobutyraldehyde [cytosol] + 6.53595e-05 Pseudo-metabolite of protein ENSG00000164904 [sMOMENT] + 0.00382268 prot_pool pseudometabolite for unmeasured proteins [autoPACMEN] => 2 H [cytosol] + NADPH [cytosol] + 4-Aminobutanoate [cytosol] + arm reaction metabolite for splitting of r0464c_MitoCore [sMOMENT]. r0464c MitoCore 4-Aminobutyraldehyde + NADP+ + H2O --> 4-Aminobutanoate + NADPH + H+ (EC 1.2.1.3), encoded by ALDH7A1.
- H2O [cytosol] + NADP [cytosol] + 4-Aminobutyraldehyde [cytosol] + 6.53595e-05 Pseudo-metabolite of protein ENSG00000143149 [sMOMENT] + 0.00351647 prot_pool pseudometabolite for unmeasured proteins [autoPACMEN] => 2 H [cytosol] + NADPH [cytosol] + 4-Aminobutanoate [cytosol] + arm reaction metabolite for splitting of r0464c_MitoCore [sMOMENT]. r0464c MitoCore 4-Aminobutyraldehyde + NADP+ + H2O --> 4-Aminobutanoate + NADPH + H+ (EC 1.2.1.3), encoded by ALDH9A1.
- H2O [cytosol] + NADP [cytosol] + 4-Aminobutyraldehyde [cytosol] + 6.53595e-05 Pseudo-metabolite of protein ENSG00000072210 [sMOMENT] + 0.00358484 prot_pool pseudometabolite for unmeasured proteins [autoPACMEN] => 2 H [cytosol] + NADPH [cytosol] + 4-Aminobutanoate [cytosol] + arm reaction metabolite for splitting of r0464c_MitoCore [sMOMENT]. r0464c MitoCore 4-Aminobutyraldehyde + NADP+ + H2O --> 4-Aminobutanoate + NADPH + H+ (EC 1.2.1.3), encoded by ALDH3A2.
- H2O [cytosol] + NADP [cytosol] + 4-Aminobutyraldehyde [cytosol] + 6.53595e-05 Pseudo-metabolite of protein ENSG00000137124 [sMOMENT] + 0.00374176 prot_pool pseudometabolite for unmeasured proteins [autoPACMEN] => 2 H [cytosol] + NADPH [cytosol] + 4-Aminobutanoate [cytosol] + arm reaction metabolite for splitting of r0464c_MitoCore [sMOMENT]. r0464c MitoCore 4-Aminobutyraldehyde + NADP+ + H2O --> 4-Aminobutanoate + NADPH + H+ (EC 1.2.1.3), encoded by ALDH1B1.
- H2O [cytosol] + NAD [cytosol] + 4-Aminobutyraldehyde [cytosol] + 0.00518589 prot_pool pseudometabolite for unmeasured proteins [autoPACMEN] => 2 H [cytosol] + NADH [cytosol] + 4-Aminobutanoate [cytosol] + arm reaction metabolite for splitting of ABUTD [sMOMENT]. ABUTD 4-Aminobutyraldehyde + NAD+ + H2O --> 4-Aminobutanoate + NADH + H+ (EC 1.2.1.3, 1.2.1.19), encoded by ALDH2.
- H2O [cytosol] + NAD [cytosol] + 4-Aminobutyraldehyde [cytosol] + 9.19794e-05 Pseudo-metabolite of protein ENSG00000164904 [sMOMENT] + 0.0053796 prot_pool pseudometabolite for unmeasured proteins [autoPACMEN] => 2 H [cytosol] + NADH [cytosol] + 4-Aminobutanoate [cytosol] + arm reaction metabolite for splitting of ABUTD [sMOMENT]. ABUTD 4-Aminobutyraldehyde + NAD+ + H2O --> 4-Aminobutanoate + NADH + H+ (EC 1.2.1.3, 1.2.1.19), encoded by ALDH7A1.
- H2O [cytosol] + NAD [cytosol] + 4-Aminobutyraldehyde [cytosol] + 9.19794e-05 Pseudo-metabolite of protein ENSG00000143149 [sMOMENT] + 0.00494868 prot_pool pseudometabolite for unmeasured proteins [autoPACMEN] => 2 H [cytosol] + NADH [cytosol] + 4-Aminobutanoate [cytosol] + arm reaction metabolite for splitting of ABUTD [sMOMENT]. ABUTD 4-Aminobutyraldehyde + NAD+ + H2O --> 4-Aminobutanoate + NADH + H+ (EC 1.2.1.3, 1.2.1.19), encoded by ALDH9A1.
- H2O [cytosol] + NAD [cytosol] + 4-Aminobutyraldehyde [cytosol] + 9.19794e-05 Pseudo-metabolite of protein ENSG00000072210 [sMOMENT] + 0.00504489 prot_pool pseudometabolite for unmeasured proteins [autoPACMEN] => 2 H [cytosol] + NADH [cytosol] + 4-Aminobutanoate [cytosol] + arm reaction metabolite for splitting of ABUTD [sMOMENT]. ABUTD 4-Aminobutyraldehyde + NAD+ + H2O --> 4-Aminobutanoate + NADH + H+ (EC 1.2.1.3, 1.2.1.19), encoded by ALDH3A2.
- H2O [cytosol] + NAD [cytosol] + 4-Aminobutyraldehyde [cytosol] + 9.19794e-05 Pseudo-metabolite of protein ENSG00000137124 [sMOMENT] + 0.00526573 prot_pool pseudometabolite for unmeasured proteins [autoPACMEN] => 2 H [cytosol] + NADH [cytosol] + 4-Aminobutanoate [cytosol] + arm reaction metabolite for splitting of ABUTD [sMOMENT]. ABUTD 4-Aminobutyraldehyde + NAD+ + H2O --> 4-Aminobutanoate + NADH + H+ (EC 1.2.1.3, 1.2.1.19), encoded by ALDH1B1.